AGORA2 Staphylococcus aureus subsp aureus 21189: CoA synthesis
Organism: Staphylococcus aureus subsp aureus 21189
11 reactions and 11 genes.

1. acyl-carrier protein synthase (ACPS1), EC 2.7.8.7
   apoprotein + CoA => acyl carrier protein + H+ + adenosine 3,5-bismonophosphate(4-)  (cytosol)
   Genes: SA21189_RS16285
   MetaNetX MNXR81542

2. 3-methyl-2-oxobutanoate hydroxymethyltransferase (MOHMT), EC 2.1.2.11
   3-methyl-2-oxobutanoate + H2O + 5,10-Methylenetetrahydrofolate => 2-Dehydropantoate + 5,6,7,8-Tetrahydrofolate  (cytosol)
   Genes: 904725.3.1090.peg
   MetaNetX MNXR3626

3. 2-dehydropantoate 2-reductase (DPR), EC 1.1.1.169
   2-Dehydropantoate + H+ + NADPH => NADP+ + (R)-Pantoate  (cytosol)
   Genes: 904725.3.1091.peg or 904725.3.1864.peg

4. pantothenate synthase (PANTS), EC 6.3.2.1
   beta-alanine + ATP + (R)-Pantoate => AMP + H+ + (R)-Pantothenate + Diphosphate  (cytosol)
   Genes: 904725.3.1089.peg
   MetaNetX MNXR4088

5. Pantothenate Kinase (PNTK), EC 2.7.1.33
   ATP + (R)-Pantothenate => D-4-Phosphopantothenate + ADP + H+  (cytosol)
   Genes: 904725.3.2506_8.peg
   Rhea 16376; KEGG R03018; MetaNetX MNXR103050

6. Phosphopantothenate-Cysteine Ligase (PPNCL3), EC 6.3.2.-, 6.3.2.5
   D-4-Phosphopantothenate + ATP + L-cysteine => N-((R)-4-Phosphopantothenoyl)-L-cysteine + AMP + H+ + Diphosphate  (cytosol)
   Genes: SA21189_RS15205
   Rhea 25159; KEGG R04230; MetaNetX MNXR103120

7. Phosphopantothenoylcysteine Decarboxylase (PPCDC), EC 4.1.1.36
   N-((R)-4-Phosphopantothenoyl)-L-cysteine + H+ => CO2 + Pantetheine 4-phosphate  (cytosol)
   Genes: 904725.3.2062.peg or 904725.3.2232.peg
   Rhea 16796; KEGG R03269; MetaNetX MNXR103098

8. Phosphopantetheine Adenylyltransferase (Ec 2.7.7.3) (PTPAT)
   ATP + H+ + Pantetheine 4-phosphate => Dephospho-CoA + Diphosphate  (cytosol)
   Genes: 904725.3.655_15.peg
   MetaNetX MNXR4514

9. Dephospho Coenzyme A Kinase (DPCOAK), EC 2.7.1.24
   ATP + Dephospho-CoA => ADP + CoA + H+  (cytosol)
   Genes: 904725.3.1530_12.peg
   Rhea 18248; KEGG R00130; MetaNetX MNXR97762

10. ATP:Pantothenate 4-Phosphotransferase (r0578), EC 2.7.1.33
   ATP + pantetheine <=> ADP + H+ + Pantetheine 4-phosphate  (cytosol)
   Genes: 904725.3.2506_8.peg
   MetaNetX MNXR5843

11. (R)-4-Phosphopantothenate:L-Cysteine Ligase Ec:6.3.2.5 (r0671)
   D-4-Phosphopantothenate + CTP + L-cysteine => N-((R)-4-Phosphopantothenoyl)-L-cysteine + CMP + H+ + Diphosphate  (cytosol)
   Genes: 904725.3.2232.peg
   MetaNetX MNXR4400

Genes: SA21189_RS16285, 904725.3.1530_12.peg, 904725.3.1091.peg, 904725.3.1864.peg, 904725.3.1090.peg, 904725.3.1089.peg, 904725.3.2506_8.peg, 904725.3.2062.peg, 904725.3.2232.peg, SA21189_RS15205, 904725.3.655_15.peg